Path2Models BMID000000142779: Pyrimidine metabolism
Organism: Helicobacter pylori (strain F57)
38 reactions and 34 genes.
The model assigns no subsystems; reactions are grouped by the KEGG pathway of their KEGG reaction, so a group may be only a fragment of its pathway. Arrows are two-way because the pipeline did not curate directions.

reaction | equation | compartment | EC | gene rule | PMID
ATP:UMP phosphotransferase | UDP + ADP ⇌ ATP + UMP(2-) | intracellular | 2.7.4.14, 2.7.4.22, 2.7.4.25, 2.7.4.4 | HPF57_0799 | -
Uridine 5'-monophosphate phosphohydrolase | H2O + UMP(2-) ⇌ uridine + phosphate | intracellular | 3.1.3.1, 3.1.3.2, 3.1.3.25, 3.1.3.31, 3.1.3.5, 3.1.4.16 | HPF57_0939 | -
orotidine-5'-phosphate carboxy-lyase (UMP-forming) | H(+) + orotidine 5'-phosphate(3-) ⇌ CO(2) + UMP(2-) | intracellular | 4.1.1.23 | HPF57_0005 | -
(S)-dihydroorotate:fumarate oxidoreductase | orotate + succinate(2-) ⇌ (S)-dihydroorotate + fumarate(2-) | intracellular | 1.3.98.1 | HPF57_0487 | -
(S)-dihydroorotate amidohydrolase | H2O + (S)-dihydroorotate ⇌ H(+) + N-carbamoyl-L-aspartate(2-) | intracellular | 3.5.2.3 | HPF57_0319 or HPF57_0606 | -
carbamoyl-phosphate:L-aspartate carbamoyltransferase | H(+) + N-carbamoyl-L-aspartate(2-) + phosphate ⇌ carbamoyl phosphate(2-) + L-aspartate(1-) | intracellular | 2.1.3.2 | HPF57_0416 | -
hydrogen-carbonate:L-glutamine amido-ligase (ADP-forming, carbamate-phosphorylating) | H2O + 2 ATP + L-glutamine zwitterion + bicarbonate ⇌ 2 H(+) + carbamoyl phosphate(2-) + 2 ADP + L-glutamate + phosphate | intracellular | 6.3.5.5 | HPF57_0928 or HPF57_1196 | -
UTP:L-glutamine amido-ligase (ADP-forming) | 2 H(+) + CTP(3-) + ADP + L-glutamate + phosphate ⇌ UTP (3-) + H2O + ATP + L-glutamine zwitterion | intracellular | 6.3.4.2 | HPF57_0399 | -
UTP:RNA uridylyltransferase | diphosphate(3-) + A 3'-phosphopolynucleotide ⇌ UTP (3-) + A 3'-phosphopolynucleotide | intracellular | 2.7.7.48, 2.7.7.52, 2.7.7.6 | HPF57_0798 or HPF57_1159 or HPF57_1249 | -
polyribonucleotide:phosphate uridylyltransferase | UDP + A 3'-phosphopolynucleotide ⇌ A 3'-phosphopolynucleotide + phosphate | intracellular | 2.7.7.8 | HPF57_1174 | -
CTP:RNA cytidylyltransferase (DNA-directed) | A 3'-phosphopolynucleotide + CTP(3-) ⇌ diphosphate(3-) + A 3'-phosphopolynucleotide | intracellular | 2.7.7.48, 2.7.7.6 | HPF57_0798 or HPF57_1159 or HPF57_1249 | -
polyribonucleotide:phosphate cytidylyltransferase | CDP + A 3'-phosphopolynucleotide ⇌ A 3'-phosphopolynucleotide + phosphate | intracellular | 2.7.7.8 | HPF57_1174 | -
Orotidine-5'-phosphate:diphosphate phospho-alpha-D-ribosyl-transferase | orotate + 5-phosphoribosyl diphosphate ⇌ diphosphate(3-) + orotidine 5'-phosphate(3-) | intracellular | 2.4.2.10 | HPF57_1216 | -
Deoxycytidine triphosphate:DNA deoxynucleotidyltransferase (DNA-directed) | diphosphate(3-) + DNA ⇌ dCTP(3-) + DNA | intracellular | 2.7.7.7 | HPF57_0477 or HPF57_0532 or HPF57_0739 or HPF57_1190 or HPF57_1206 or HPF57_1375 or HPF57_1385 or HPF57_1463 | -
ATP:dCDP phosphotransferase | H(+) + ATP + dCDP ⇌ dCTP(3-) + ADP | intracellular | 2.7.4.6 | HPF57_0216 | -
dCTP aminohydrolase | H(+) + H2O + dCTP(3-) ⇌ NH4(+) + dUTP(3-) | intracellular | 3.5.4.13, 3.5.4.14 | HPF57_1045 | -
dUTP nucleotidohydrolase | H2O + dUTP(3-) ⇌ H(+) + diphosphate(3-) + dUMP | intracellular | 3.6.1.19, 3.6.1.23 | HPF57_0883 | -
5,10-methylenetetrahydrofolate,NADPH:dUMP C-methyltransferase | H(+) + (6R)-5,10-methylenetetrahydrofolate + dUMP + NADPH ⇌ dTMP + NADP(+) + (6S)-5,6,7,8-tetrahydrofolate | intracellular | 2.1.1.148 | HPF57_1445 | -
ATP:dTMP phosphotransferase | dTDP + ADP ⇌ dTMP + ATP | intracellular | 2.7.4.12, 2.7.4.9 | HPF57_1389 | -
Thymidylate 5'-phosphohydrolase | H2O + dTMP ⇌ thymidine + phosphate | intracellular | 3.1.3.35, 3.1.3.5 | HPF57_0939 | -
NADPH:oxidized-thioredoxin oxidoreductase | H(+) + thioredoxin disulfide + NADPH ⇌ thioredoxin + NADP(+) | intracellular | 1.6.4.5, 1.8.1.9 | HPF57_0848 or HPF57_1126 | -
2'-Deoxyuridine 5'-diphosphate:oxidized-thioredoxin 2'-oxidoreductase | thioredoxin + UDP ⇌ thioredoxin disulfide + H2O + dUDP | intracellular | 1.17.4.1 | HPF57_0701 or HPF57_1052 | -
ATP:dUDP phosphotransferase | H(+) + ATP + dUDP ⇌ dUTP(3-) + ADP | intracellular | 2.7.4.6 | HPF57_0216 | -
ATP:dUMP phosphotransferase | dUDP + ADP ⇌ dUMP + ATP | intracellular | 2.7.4.14, 2.7.4.22, 2.7.4.25, 2.7.4.4, 2.7.4.9, 2.7.4.- | HPF57_1389 | -
2'-Deoxycytidine diphosphate:oxidized-thioredoxin 2'-oxidoreductase | thioredoxin + CDP ⇌ thioredoxin disulfide + H2O + dCDP | intracellular | 1.17.4.1 | HPF57_0701 or HPF57_1052 | -
deoxythymidine triphosphate:DNA deoxynucleotidyltransferase (DNA-directed) | diphosphate(3-) + DNA ⇌ dTTP(3-) + DNA | intracellular | 2.7.7.7 | HPF57_0477 or HPF57_0532 or HPF57_0739 or HPF57_1190 or HPF57_1206 or HPF57_1375 or HPF57_1385 or HPF57_1463 | -
ATP:dTDP phosphotransferase | H(+) + dTDP + ATP ⇌ dTTP(3-) + ADP | intracellular | 2.7.4.6 | HPF57_0216 | -
CTP aminohydrolase | H(+) + H2O + CTP(3-) ⇌ UTP (3-) + NH4(+) | intracellular | 3.5.4.13 | HPF57_1045 | -
UTP:ammonia ligase (ADP-forming) | 2 H(+) + CTP(3-) + ADP + phosphate ⇌ UTP (3-) + NH4(+) + ATP | intracellular | 6.3.4.2 | HPF57_0399 | -
ATP:UDP phosphotransferase | H(+) + UDP + ATP ⇌ UTP (3-) + ADP | intracellular | 2.7.4.6 | HPF57_0216 | -
(S)-dihydroorotate:quinone oxidoreductase | orotate + a quinol ⇌ a quinone + (S)-dihydroorotate | intracellular | 1.3.5.2 | HPF57_0487 | -
(S)-dihydroorotate:NAD+ oxidoreductase | H(+) + NADH(2-) + orotate ⇌ (S)-dihydroorotate + NAD(+) | intracellular | 1.3.1.14, 1.3.3.2, 1.3.99.11 | HPF57_0487 | -
ATP:CDP phosphotransferase | H(+) + CDP + ATP ⇌ CTP(3-) + ADP | intracellular | 2.7.4.3, 2.7.4.6 | HPF57_0216 | -
Cytidine-5'-monophosphate phosphohydrolase | H2O + CMP ⇌ cytidine + phosphate | intracellular | 3.1.3.1, 3.1.3.2, 3.1.3.5 | HPF57_0939 | -
2'-Deoxycytidine 5'-monophosphate phosphohydrolase | H2O + dCMP(2-) ⇌ 2'-deoxycytidine + phosphate | intracellular | 3.1.3.-, 3.1.3.5 | HPF57_0939 | -
deoxyuridine:orthophosphate 2-deoxy-D-ribosyltransferase | 2'-deoxyuridine + phosphate ⇌ uracil + 2-deoxy-alpha-D-ribose 1-phosphate(2-) | intracellular | 2.4.2.1, 2.4.2.2, 2.4.2.23, 2.4.2.4 | HPF57_1141 | -
2',3'-Cyclic UMP 3'-nucleotidohydrolase | H2O + 2',3'-cyclic UMP ⇌ H(+) + 3'-UMP | intracellular | 3.1.4.16 | HPF57_0131 | -
2',3'-Cyclic CMP 3'-nucleotidohydrolase | H2O + 2',3'-cyclic CMP ⇌ H(+) + 3'-CMP | intracellular | 3.1.4.16 | HPF57_0131 | -

Genes: HPF57_0701, HPF57_1052, HPF57_0799, HPF57_1445, HPF57_0928, HPF57_1196, HPF57_0416, HPF57_0319, HPF57_0606, HPF57_0487, HPF57_1216, HPF57_1174, HPF57_0798, HPF57_1159, HPF57_1249, HPF57_0216, HPF57_1045, HPF57_0399, HPF57_0939, HPF57_0848, HPF57_1126, HPF57_0477, HPF57_0532, HPF57_0739, HPF57_1190, HPF57_1206, HPF57_1375, HPF57_1385, HPF57_1463, HPF57_0883, HPF57_1389, HPF57_1141, HPF57_0005, HPF57_0131